One subsystem of 6D02 (sirno/niche_expansion_data), a genome-scale metabolic model of an organism or community that the file does not name: 22 reactions and 41 genes.
The model file names no subsystems; reactions are grouped by the subsystem or pathway that their identifiers have in BiGG, VMH, KEGG or MetaCyc, so a group may be only a fragment of its pathway.

1. ATP synthase (four protons for one ATP) (periplasm), EC 3.6.3.14
   ADP [cytosol] + Phosphate [cytosol] + 4 H+ [periplasm] → ATP [cytosol] + 3 H+ [cytosol] + H2O [cytosol]
   Genes: (SEED_fig_226_8_peg_3278 and SEED_fig_226_8_peg_3279 and SEED_fig_226_8_peg_3284) or (SEED_fig_226_8_peg_3278 and SEED_fig_226_8_peg_3281 and SEED_fig_226_8_peg_3282 and SEED_fig_226_8_peg_3283 and SEED_fig_226_8_peg_3284 and SEED_fig_226_8_peg_3285) or (SEED_fig_226_8_peg_3278 and SEED_fig_226_8_peg_3280 and SEED_fig_226_8_peg_3281 and SEED_fig_226_8_peg_3282 and SEED_fig_226_8_peg_3283 and SEED_fig_226_8_peg_3284 and SEED_fig_226_8_peg_3285)

2. Cytochrome oxidase bd (ubiquinol-8: 2 protons) (periplasm)
   2 H+ [cytosol] + 0.5 O2 [cytosol] + Ubiquinol-8 [cytosol] → H2O [cytosol] + Ubiquinone-8 [cytosol] + 2 H+ [periplasm]
   Genes: SEED_fig_226_8_peg_2111 and SEED_fig_226_8_peg_2112

3. Glucose dehydrogenase (ubiquinone-8 as acceptor) (periplasm)
   Ubiquinone-8 [cytosol] + D-Glucose [periplasm] + H2O [periplasm] → Ubiquinol-8 [cytosol] + D-Gluconate [periplasm] + H+ [periplasm]
   Genes: SEED_fig_226_8_peg_796 or SEED_fig_226_8_peg_802

4. L-Lactate dehydrogenase (ubiquinone), EC 1.1.2.3
   L-Lactate + Ubiquinone-8 → Pyruvate + Ubiquinol-8  (cytosol)
   Genes: SEED_fig_226_8_peg_1302 and SEED_fig_226_8_peg_1303 and SEED_fig_226_8_peg_1304

5. NADH dehydrogenase (ubiquinone-8 )
   H+ + Nicotinamide adenine dinucleotide - reduced + Ubiquinone-8 → Nicotinamide adenine dinucleotide + Ubiquinol-8  (cytosol)
   Genes: SEED_fig_226_8_peg_2506

6. NAD transhydrogenase, EC 1.6.1.3
   Nicotinamide adenine dinucleotide + Nicotinamide adenine dinucleotide phosphate - reduced → Nicotinamide adenine dinucleotide - reduced + Nicotinamide adenine dinucleotide phosphate  (cytosol)
   Genes: SEED_fig_226_8_peg_2853 or (SEED_fig_226_8_peg_2199 and SEED_fig_226_8_peg_2200)

7. Nitrite Reductase (NADH), EC 1.7.1.4
   5 H+ + 3 Nicotinamide adenine dinucleotide - reduced + Nitrite → 2 H2O + 3 Nicotinamide adenine dinucleotide + Ammonium  (cytosol)
   Genes: SEED_fig_226_8_peg_2965

8. QRr
   H+ + Nicotinamide adenine dinucleotide phosphate - reduced + Ubiquinone → Nicotinamide adenine dinucleotide phosphate + Ubiquinol  (cytosol)
   Genes: SEED_fig_226_8_peg_1750

9. Succinate dehyrdogenase
   Flavin adenine dinucleotide reduced + Ubiquinone-8 → Flavin adenine dinucleotide oxidized + Ubiquinol-8  (cytosol)
   Genes: SEED_fig_226_8_peg_1055 and SEED_fig_226_8_peg_1056 and SEED_fig_226_8_peg_1057 and SEED_fig_226_8_peg_1058

10. Succinate dehydrogenase (irreversible)
   Ubiquinone-8 + Succinate → Fumarate + Ubiquinol-8  (cytosol)
   Genes: (SEED_fig_226_8_peg_1055 and SEED_fig_226_8_peg_1057 and SEED_fig_226_8_peg_1058) or (SEED_fig_226_8_peg_1056 and SEED_fig_226_8_peg_1057 and SEED_fig_226_8_peg_1058) or (SEED_fig_226_8_peg_1055 and SEED_fig_226_8_peg_1056 and SEED_fig_226_8_peg_1057 and SEED_fig_226_8_peg_1058)

11. NAD(P) transhydrogenase, EC 1.6.1.1
   Nicotinamide adenine dinucleotide - reduced [cytosol] + Nicotinamide adenine dinucleotide phosphate [cytosol] + 2 H+ [extracellular space] → 2 H+ [cytosol] + Nicotinamide adenine dinucleotide [cytosol] + Nicotinamide adenine dinucleotide phosphate - reduced [cytosol]
   Genes: SEED_fig_226_8_peg_2199 and SEED_fig_226_8_peg_2200

12. NAD(P) transhydrogenase (periplasm), EC 1.6.1.1
   Nicotinamide adenine dinucleotide - reduced [cytosol] + Nicotinamide adenine dinucleotide phosphate [cytosol] + 2 H+ [periplasm] → 2 H+ [cytosol] + Nicotinamide adenine dinucleotide [cytosol] + Nicotinamide adenine dinucleotide phosphate - reduced [cytosol]
   Genes: SEED_fig_226_8_peg_2199 and SEED_fig_226_8_peg_2200

13. Thioredoxin reductase (NADPH), EC 1.8.1.9
   H+ + Nicotinamide adenine dinucleotide phosphate - reduced + Oxidized thioredoxin → Nicotinamide adenine dinucleotide phosphate + Reduced thioredoxin  (cytosol)
   Genes: SEED_fig_226_8_peg_1262 or SEED_fig_226_8_peg_1885 or SEED_fig_226_8_peg_2882 or SEED_fig_226_8_peg_97 or (SEED_fig_226_8_peg_2882 and SEED_fig_226_8_peg_97) or (SEED_fig_226_8_peg_3045 and SEED_fig_226_8_peg_97)

14. CYO1a
   2 H+ [cytosol] + 2 Ferricytochrome c [cytosol] + Ubiquinol [cytosol] → 2 H+ [extracellular space] + 2 Ferrocytochrome c C42H53FeN8O6S2 [cytosol] + Ubiquinone [cytosol]

15. CYO1b
   0.5 O2 + 2 Ferrocytochrome c C42H53FeN8O6S2 → H2O + 2 Ferricytochrome c  (cytosol)
   Genes: (SEED_fig_226_8_peg_2046 and SEED_fig_226_8_peg_2048 and SEED_fig_226_8_peg_2049) or (SEED_fig_226_8_peg_1474 and SEED_fig_226_8_peg_1475 and SEED_fig_226_8_peg_1476 and SEED_fig_226_8_peg_1477) or (SEED_fig_226_8_peg_2046 and SEED_fig_226_8_peg_2047 and SEED_fig_226_8_peg_2048 and SEED_fig_226_8_peg_2049)

16. CYO1 KT
   2 H+ [cytosol] + Ubiquinol-8 [cytosol] + 2 Ferricytochrome c [cytosol] → Ubiquinone-8 [cytosol] + 2 H+ [periplasm] + 2 Ferrocytochrome c C42H53FeN8O6S2 [cytosol]
   Genes: SEED_fig_226_8_peg_694 and SEED_fig_226_8_peg_695 and SEED_fig_226_8_peg_696

17. Dimethyl sulfoxide reductase (Demethylmenaquinol 8) (periplasm)
   2-Demethylmenaquinol 8 [cytosol] + Dimethyl sulfoxide [periplasm] → 2-Demethylmenaquinone 8 [cytosol] + Dimethyl sulfide [periplasm] + H2O [periplasm]

18. NADH dehydrogenase (demethylmenaquinone-8 & 0 protons)
   2-Demethylmenaquinone 8 + H+ + Nicotinamide adenine dinucleotide - reduced → 2-Demethylmenaquinol 8 + Nicotinamide adenine dinucleotide  (cytosol)
   Genes: SEED_fig_226_8_peg_2506

19. Tetrathionate Dehydrogenase Demethylmenaquinol 8 periplasm
   2-Demethylmenaquinol 8 [cytosol] + Tetrathionate [periplasm] → 2-Demethylmenaquinone 8 [cytosol] + 2 H+ [periplasm] + 2 Thiosulfate [periplasm]

20. L-Lactate dehydrogenase (menaquinone), EC 1.1.2.3
   L-Lactate + Menaquinone 8 → Menaquinol 8 + Pyruvate  (cytosol)
   Genes: SEED_fig_226_8_peg_1302 and SEED_fig_226_8_peg_1303 and SEED_fig_226_8_peg_1304

21. Trimethylamine N-oxide reductase (menaquinol 8) (periplasm)
   Menaquinol 8 [cytosol] + H+ [periplasm] + Trimethylamine N-oxide [periplasm] → Menaquinone 8 [cytosol] + H2O [periplasm] + Trimethylamine [periplasm]

22. NADH dehydrogenase (menaquinone-8 & 0 protons)
   H+ + Menaquinone 8 + Nicotinamide adenine dinucleotide - reduced → Menaquinol 8 + Nicotinamide adenine dinucleotide  (cytosol)
   Genes: SEED_fig_226_8_peg_2506

Genes: SEED_fig_226_8_peg_3278, SEED_fig_226_8_peg_3279, SEED_fig_226_8_peg_3284, SEED_fig_226_8_peg_3281, SEED_fig_226_8_peg_3282, SEED_fig_226_8_peg_3283, SEED_fig_226_8_peg_3285, SEED_fig_226_8_peg_3280, SEED_fig_226_8_peg_2046, SEED_fig_226_8_peg_2048, SEED_fig_226_8_peg_2049, SEED_fig_226_8_peg_1474, SEED_fig_226_8_peg_1475, SEED_fig_226_8_peg_1476, SEED_fig_226_8_peg_1477, SEED_fig_226_8_peg_2047, SEED_fig_226_8_peg_694, SEED_fig_226_8_peg_695, SEED_fig_226_8_peg_696, SEED_fig_226_8_peg_2111, SEED_fig_226_8_peg_2112, SEED_fig_226_8_peg_796, SEED_fig_226_8_peg_802, SEED_fig_226_8_peg_1302, SEED_fig_226_8_peg_1303, SEED_fig_226_8_peg_1304, SEED_fig_226_8_peg_2506, SEED_fig_226_8_peg_2853, SEED_fig_226_8_peg_2199, SEED_fig_226_8_peg_2200, SEED_fig_226_8_peg_2965, SEED_fig_226_8_peg_1750, SEED_fig_226_8_peg_1055, SEED_fig_226_8_peg_1056, SEED_fig_226_8_peg_1057, SEED_fig_226_8_peg_1058, SEED_fig_226_8_peg_1262, SEED_fig_226_8_peg_1885, SEED_fig_226_8_peg_2882, SEED_fig_226_8_peg_97, SEED_fig_226_8_peg_3045

Subsystem: Oxidative Phosphorylation